Tyrosine metabolism in Homo sapiens
Subsystem of iBM3063 (saranicolesousa/S4WC), a genome-scale metabolic model of Homo sapiens. It holds 20 reactions and 3 genes.
The model file names no subsystems; reactions are grouped by the subsystem or pathway that their identifiers have in BiGG, VMH, KEGG or MetaCyc, so a group may be only a fragment of its pathway.

- formaldehyde + glutathione + NAD → H+ + NADH + S-formylglutathione in the cytosol. formaldehyde dehydrogenase (EC 1.1.1.-, 1.1.1.1, 1.1.1.284), encoded by GP5. MetaNetX MNXR99236. Added from model Yeast8.4.2, from metaDraft
- H2O + 3-fumarylpyruvate ⇌ fumarate + H+ + pyruvate in the mitochondrion. 3-fumarylpyruvate fumarylhydrolase (EC 3.7.1.5), encoded by HOXA6. KEGG R01085. Added from model iSM996, from metaDraft
- H2O + NADP(+) + 4-hydroxyphenylacetaldehyde → H+ + NADPH + 4-hydroxyphenylacetate in the mitochondrion. 4-Hydroxyphenylacetaldehyde:NADP+ oxidoreductase (EC 1.2.1.5), encoded by EGR2. KEGG R02697. Added from model iSM996, from metaDraft
- H2O + NADP(+) + 3,4-dihydroxyphenylacetaldehyde → H+ + NADPH + 3,4-dihydroxyphenylacetate in the mitochondrion. 3,4-Dihydroxyphenylacetaldehyde:NADP+ oxidoreductase (EC 1.2.1.5), encoded by EGR2. KEGG R03302. Added from model iSM996, from metaDraft
- H2O + NAD + 3,4-dihydroxymandelaldehyde → H+ + NADH + 3,4-dihydroxymandelate in the cytosol. 3,4-Dihydroxymandelaldehyde:NAD+ oxidoreductase (EC 1.2.1.5), encoded by EGR2. KEGG R04882. Added from model iSM996, from metaDraft
- H2O + NADP(+) + 3,4-dihydroxymandelaldehyde ⇌ H+ + NADPH + 3,4-dihydroxymandelate in the cytosol. 3,4-Dihydroxymandelaldehyde:NADP+ oxidoreductase (EC 1.2.1.5), encoded by EGR2. KEGG R04883. Added from model iSM996, from metaDraft
- H2O + NAD + 3,4-dihydroxymandelaldehyde → H+ + NADH + 3,4-dihydroxymandelate in the mitochondrion. 3,4-Dihydroxymandelaldehyde:NAD+ oxidoreductase (EC 1.2.1.5), encoded by EGR2. KEGG R04882. Added from model iSM996, from metaDraft
- H2O + NADP(+) + 3,4-dihydroxymandelaldehyde ⇌ H+ + NADPH + 3,4-dihydroxymandelate in the mitochondrion. 3,4-Dihydroxymandelaldehyde:NADP+ oxidoreductase (EC 1.2.1.5), encoded by EGR2. KEGG R04883. Added from model iSM996, from metaDraft
- H2O + NAD + 3-methoxy-4-hydroxyphenylacetaldehyde → H+ + NADH + homovanillate in the cytosol. 3-Methoxy-4-hydroxyphenylacetaldehyde:NAD+ oxidoreductase (EC 1.2.1.5), encoded by EGR2. KEGG R04888. Added from model iSM996, from metaDraft
- H2O + NAD + 3-methoxy-4-hydroxyphenylacetaldehyde → H+ + NADH + homovanillate in the mitochondrion. 3-Methoxy-4-hydroxyphenylacetaldehyde:NAD+ oxidoreductase (EC 1.2.1.5), encoded by EGR2. KEGG R04888. Added from model iSM996, from metaDraft
- H2O + NADP(+) + 3-methoxy-4-hydroxyphenylacetaldehyde → H+ + NADPH + homovanillate in the cytosol. 3-Methoxy-4-hydroxyphenylacetaldehyde:NADP+ oxidoreductase (EC 1.2.1.5), encoded by EGR2. KEGG R04889. Added from model iSM996, from metaDraft
- H2O + NADP(+) + 3-methoxy-4-hydroxyphenylacetaldehyde → H+ + NADPH + homovanillate in the mitochondrion. 3-Methoxy-4-hydroxyphenylacetaldehyde:NADP+ oxidoreductase (EC 1.2.1.5), encoded by EGR2. KEGG R04889. Added from model iSM996, from metaDraft
- H2O + NAD + 3-methoxy-4-hydroxyphenylglycolaldehyde → H+ + NADH + 3-methoxy-4-hydroxymandelate in the cytosol. 3-Methoxy-4-hydroxyphenylglycolaldehyde:NAD+ oxidoreductase (EC 1.2.1.5), encoded by EGR2. KEGG R04891. Added from model iSM996, from metaDraft
- H2O + NAD + 3-methoxy-4-hydroxyphenylglycolaldehyde → H+ + NADH + 3-methoxy-4-hydroxymandelate in the mitochondrion. 3-Methoxy-4-hydroxyphenylglycolaldehyde:NAD+ oxidoreductase (EC 1.2.1.5), encoded by EGR2. KEGG R04891. Added from model iSM996, from metaDraft
- H2O + NADP(+) + 3-methoxy-4-hydroxyphenylglycolaldehyde → H+ + NADPH + 3-methoxy-4-hydroxymandelate in the cytosol. 3-Methoxy-4-hydroxyphenylglycolaldehyde:NADP+ oxidoreductase (EC 1.2.1.5), encoded by EGR2. KEGG R04892. Added from model iSM996, from metaDraft
- H2O + NADP(+) + 3-methoxy-4-hydroxyphenylglycolaldehyde → H+ + NADPH + 3-methoxy-4-hydroxymandelate in the mitochondrion. 3-Methoxy-4-hydroxyphenylglycolaldehyde:NADP+ oxidoreductase (EC 1.2.1.5), encoded by EGR2. KEGG R04892. Added from model iSM996, from metaDraft
- H2O + oxygen + Dopamine → ammonium + hydrogen peroxide + 3,4-dihydroxyphenylacetaldehyde in the cytosol. 4-(2-Aminoethyl)-1,2-benzenediol:oxygen oxidoreductase(deaminating)(flavin-containing) (EC 1.4.3.21, 1.4.3.4, 1.4.9.2), no gene assigned. KEGG R04300. Added from KEGG
- H2O + NADP(+) + 3,4-dihydroxyphenylacetaldehyde → H+ + NADPH + 3,4-dihydroxyphenylacetate in the cytosol. 3,4-Dihydroxyphenylacetaldehyde:NADP+ oxidoreductase (EC 1.2.1.5), encoded by EGR2. KEGG R03302. Added from model iSM996, from metaDraft
- H2O + oxygen + Tyramine → ammonium + hydrogen peroxide + 4-hydroxyphenylacetaldehyde in the cytosol. Tyramine:oxygen oxidoreductase(deaminating)(flavin-containing) (cytosol) (EC 1.4.3.21, 1.4.3.22, 1.4.3.4), no gene assigned. Added from KEGG
- H2O + NADP(+) + 4-hydroxyphenylacetaldehyde → H+ + NADPH + 4-hydroxyphenyl acetate in the cytosol. 4-Hydroxyphenylacetaldehyde:NADP+ oxidoreductase (EC 1.2.1.5), encoded by EGR2. KEGG R02697. Added from model iSM996, from metaDraft

Genes: GP5, HOXA6, EGR2